# Biosynthesis of secondary metabolites - Eubacterium siraeum V10Sc8a (part 1 of 2)
KEGG pathway esr01110
Organism: Eubacterium siraeum V10Sc8a (Prokaryotes > Bacteria > Clostridia > unclassified Oscillospiraceae)
Derived from the reference map by orthology, which does not show that the pathway is active here.
Class: Pathway map

Valine/isoleucine biosynthesis, pyruvate => valine / 2-oxobutanoate => isoleucine (module M00019, complete in this genome)
Step 1: Pyruvate <=> (S)-2-Acetolactate. (S)-2-Acetolactate + CO2 <=> 2 Pyruvate (R00226, EC 2.2.1.6). Catalysed by acetolactate synthase I/II/III large subunit: ES1_04230, ES1_09870; acetolactate synthase I/III small subunit: ES1_04220, ES1_09860.
Step 2: (S)-2-Acetolactate <=> 3-Hydroxy-3-methyl-2-oxobutanoic acid (R05071, EC 1.1.1.86). Catalysed by ketol-acid reductoisomerase: ES1_09850.
Step 3: 3-Hydroxy-3-methyl-2-oxobutanoic acid <=> (R)-2,3-Dihydroxy-3-methylbutanoate. (R)-2,3-Dihydroxy-3-methylbutanoate + NADP+ <=> 3-Hydroxy-3-methyl-2-oxobutanoic acid + NADPH + H+ (R04440, EC 1.1.1.86). Catalysed by ketol-acid reductoisomerase: ES1_09850.
Alternative to steps 2-3: (S)-2-Acetolactate => (R)-2,3-Dihydroxy-3-methylbutanoate. (R)-2,3-Dihydroxy-3-methylbutanoate + NADP+ <=> (S)-2-Acetolactate + NADPH + H+ (R04439, EC 1.1.1.86). Catalysed by ketol-acid reductoisomerase: ES1_09850.
Step 4: (R)-2,3-Dihydroxy-3-methylbutanoate <=> 3-Methyl-2-oxobutanoic acid. (R)-2,3-Dihydroxy-3-methylbutanoate <=> 3-Methyl-2-oxobutanoic acid + H2O (R04441, EC 4.2.1.9). Catalysed by dihydroxy-acid dehydratase: ES1_17480.
Step 5: 3-Methyl-2-oxobutanoic acid <=> L-Valine. L-Valine + 2-Oxoglutarate <=> 3-Methyl-2-oxobutanoic acid + L-Glutamate (R01214, EC 2.6.1.42). Catalysed by branched-chain amino acid aminotransferase: ES1_03840.
Step 6: New starting compound: 2-Oxobutanoate <=> (S)-2-Aceto-2-hydroxybutanoate. Pyruvate + 2-Oxobutanoate <=> (S)-2-Aceto-2-hydroxybutanoate + CO2 (R08648, EC 2.2.1.6). Catalysed by acetolactate synthase I/II/III large subunit: ES1_04230, ES1_09870; acetolactate synthase I/III small subunit: ES1_04220, ES1_09860.
Step 7: (S)-2-Aceto-2-hydroxybutanoate <=> (R)-3-Hydroxy-3-methyl-2-oxopentanoate (R05069, EC 1.1.1.86). Catalysed by ketol-acid reductoisomerase: ES1_09850.
Step 8: (R)-3-Hydroxy-3-methyl-2-oxopentanoate <=> (R)-2,3-Dihydroxy-3-methylpentanoate. (R)-2,3-Dihydroxy-3-methylpentanoate + NADP+ <=> (R)-3-Hydroxy-3-methyl-2-oxopentanoate + NADPH + H+ (R05068, EC 1.1.1.86). Catalysed by ketol-acid reductoisomerase: ES1_09850.
Step 9: (R)-2,3-Dihydroxy-3-methylpentanoate <=> (S)-3-Methyl-2-oxopentanoic acid. (R)-2,3-Dihydroxy-3-methylpentanoate <=> (S)-3-Methyl-2-oxopentanoic acid + H2O (R05070, EC 4.2.1.9). Catalysed by dihydroxy-acid dehydratase: ES1_17480.
Step 10: (S)-3-Methyl-2-oxopentanoic acid <=> L-Isoleucine. L-Isoleucine + 2-Oxoglutarate <=> (S)-3-Methyl-2-oxopentanoic acid + L-Glutamate (R02199, EC 2.6.1.42). Catalysed by branched-chain amino acid aminotransferase: ES1_03840.

Cysteine biosynthesis, serine => cysteine (module M00021, complete in this genome)
Step 1: L-Serine <=> O-Acetyl-L-serine. L-Serine + Acetyl-CoA <=> O-Acetyl-L-serine + CoA (R00586, EC 2.3.1.30). Catalysed by serine O-acetyltransferase: ES1_03280.
Step 2: O-Acetyl-L-serine + Hydrogen sulfide <=> L-Cysteine. O-Acetyl-L-serine + Hydrogen sulfide <=> L-Cysteine + Acetate (R00897, EC 2.5.1.47). Catalysed by cysteine synthase: ES1_25600.

Histidine biosynthesis, PRPP => histidine (module M00026, partly present)
Step 1: 5-Phospho-alpha-D-ribose 1-diphosphate <=> 1-(5-Phospho-D-ribosyl)-ATP. 1-(5-Phospho-D-ribosyl)-ATP + Diphosphate <=> ATP + 5-Phospho-alpha-D-ribose 1-diphosphate (R01071, EC 2.4.2.17). Catalysed by ATP phosphoribosyltransferase: ES1_21990; ATP phosphoribosyltransferase regulatory subunit: ES1_22000.
Step 2: 1-(5-Phospho-D-ribosyl)-ATP <=> Phosphoribosyl-AMP. Reaction R04035. No gene is listed for this step.
Step 3: Phosphoribosyl-AMP <=> 5-(5-Phospho-D-ribosylaminoformimino)-1-(5-phosphoribosyl)-imidazole-4-carboxamide. Phosphoribosyl-AMP + H2O <=> 5-(5-Phospho-D-ribosylaminoformimino)-1-(5-phosphoribosyl)-imidazole-4-carboxamide (R04037, EC 3.5.4.19). Catalysed by phosphoribosyl-AMP cyclohydrolase: ES1_21900.
Step 4: 5-(5-Phospho-D-ribosylaminoformimino)-1-(5-phosphoribosyl)-imidazole-4-carboxamide <=> N-(5'-Phospho-D-1'-ribulosylformimino)-5-amino-1-(5''-phospho-D-ribosyl)-4-imidazolecarboxamide (R04640, EC 5.3.1.16). Catalysed by phosphoribosylformimino-5-aminoimidazole carboxamide ribotide isomerase: ES1_21930.
Step 5: N-(5'-Phospho-D-1'-ribulosylformimino)-5-amino-1-(5''-phospho-D-ribosyl)-4-imidazolecarboxamide <=> D-erythro-1-(Imidazol-4-yl)glycerol 3-phosphate. N-(5'-Phospho-D-1'-ribulosylformimino)-5-amino-1-(5''-phospho-D-ribosyl)-4-imidazolecarboxamide + L-Glutamine <=> D-erythro-1-(Imidazol-4-yl)glycerol 3-phosphate + 1-(5'-Phosphoribosyl)-5-amino-4-imidazolecarboxamide + L-Glutamate (R04558, EC 4.3.2.10). Catalysed by imidazole glycerol-phosphate synthase subunit HisF: ES1_21910; imidazole glycerol-phosphate synthase subunit HisH: ES1_21950.
Step 6: D-erythro-1-(Imidazol-4-yl)glycerol 3-phosphate <=> 3-(Imidazol-4-yl)-2-oxopropyl phosphate. D-erythro-1-(Imidazol-4-yl)glycerol 3-phosphate <=> 3-(Imidazol-4-yl)-2-oxopropyl phosphate + H2O (R03457, EC 4.2.1.19). Catalysed by imidazoleglycerol-phosphate dehydratase: ES1_21960.
Step 7: 3-(Imidazol-4-yl)-2-oxopropyl phosphate <=> L-Histidinol phosphate. L-Histidinol phosphate + 2-Oxoglutarate <=> 3-(Imidazol-4-yl)-2-oxopropyl phosphate + L-Glutamate (R03243, EC 2.6.1.9). Catalysed by histidinol-phosphate aminotransferase: ES1_21970.
Step 8: L-Histidinol phosphate <=> L-Histidinol. L-Histidinol phosphate + H2O <=> L-Histidinol + Orthophosphate (R03013, EC 3.1.3.15). Catalysed by histidinol-phosphatase (PHP family): ES1_16280.
Step 9: L-Histidinol <=> L-Histidinal. L-Histidinol + NAD+ <=> L-Histidinal + NADH + H+ (R03012, EC 1.1.1.23). Catalysed by histidinol dehydrogenase: ES1_21980.
Step 10: L-Histidinal <=> L-Histidine. L-Histidinal + H2O + NAD+ <=> L-Histidine + NADH + H+ (R01163, EC 1.1.1.23). Catalysed by histidinol dehydrogenase: ES1_21980.

Lysine biosynthesis, DAP aminotransferase pathway, aspartate => lysine (module M00527, partly present)
Step 1: L-Aspartate <=> 4-Phospho-L-aspartate. ATP + L-Aspartate <=> ADP + 4-Phospho-L-aspartate (R00480, EC 2.7.2.4). Catalysed by aspartate kinase: ES1_08100.
Step 2: 4-Phospho-L-aspartate <=> L-Aspartate 4-semialdehyde. L-Aspartate 4-semialdehyde + Orthophosphate + NADP+ <=> 4-Phospho-L-aspartate + NADPH + H+ (R02291, EC 1.2.1.11). Catalysed by aspartate-semialdehyde dehydrogenase: ES1_20680.
Step 3: L-Aspartate 4-semialdehyde <=> (2S,4S)-4-Hydroxy-2,3,4,5-tetrahydrodipicolinate. L-Aspartate 4-semialdehyde + Pyruvate <=> (2S,4S)-4-Hydroxy-2,3,4,5-tetrahydrodipicolinate + H2O (R10147, EC 4.3.3.7). Catalysed by 4-hydroxy-tetrahydrodipicolinate synthase: ES1_20690.
Step 4: (2S,4S)-4-Hydroxy-2,3,4,5-tetrahydrodipicolinate <=> 2,3,4,5-Tetrahydrodipicolinate. 2,3,4,5-Tetrahydrodipicolinate + NAD+ + H2O <=> (2S,4S)-4-Hydroxy-2,3,4,5-tetrahydrodipicolinate + NADH + H+ (R04198, EC 1.17.1.8). Catalysed by 4-hydroxy-tetrahydrodipicolinate reductase: ES1_20700. Alternatively: 2,3,4,5-Tetrahydrodipicolinate + NADP+ + H2O <=> (2S,4S)-4-Hydroxy-2,3,4,5-tetrahydrodipicolinate + NADPH + H+ (R04199, EC 1.17.1.8). Catalysed by 4-hydroxy-tetrahydrodipicolinate reductase: ES1_20700.
Step 5: 2,3,4,5-Tetrahydrodipicolinate <=> LL-2,6-Diaminoheptanedioate. LL-2,6-Diaminoheptanedioate + 2-Oxoglutarate <=> 2,3,4,5-Tetrahydrodipicolinate + L-Glutamate + H2O (R07613, EC 2.6.1.83). Catalysed by LL-diaminopimelate aminotransferase: ES1_03640.
Step 6: LL-2,6-Diaminoheptanedioate <=> meso-2,6-Diaminoheptanedioate. Reaction R02735. No gene is listed for this step.
Step 7: meso-2,6-Diaminoheptanedioate <=> L-Lysine. meso-2,6-Diaminoheptanedioate <=> L-Lysine + CO2 (R00451, EC 4.1.1.20). Catalysed by diaminopimelate decarboxylase: ES1_22520.

Shikimate pathway, phosphoenolpyruvate + erythrose-4P => chorismate (module M00022, partly present)
Step 1: Phosphoenolpyruvate + D-Erythrose 4-phosphate <=> 2-Dehydro-3-deoxy-D-arabino-heptonate 7-phosphate. Phosphoenolpyruvate + D-Erythrose 4-phosphate + H2O <=> 2-Dehydro-3-deoxy-D-arabino-heptonate 7-phosphate + Orthophosphate (R01826, EC 2.5.1.54). Catalysed by 3-deoxy-7-phosphoheptulonate synthase: ES1_05350, ES1_26340.
Step 2: 2-Dehydro-3-deoxy-D-arabino-heptonate 7-phosphate <=> 3-Dehydroquinate. 2-Dehydro-3-deoxy-D-arabino-heptonate 7-phosphate <=> 3-Dehydroquinate + Orthophosphate (R03083, EC 4.2.3.4). Catalysed by 3-dehydroquinate synthase: ES1_09810.
Step 3: 3-Dehydroquinate <=> 3-Dehydroshikimate. 3-Dehydroquinate <=> 3-Dehydroshikimate + H2O (R03084, EC 4.2.1.10). Catalysed by 3-dehydroquinate dehydratase II: ES1_12140.
Step 4: 3-Dehydroshikimate <=> Shikimate. Reaction R02413. No gene is listed for this step.
Step 5: Shikimate <=> Shikimate 3-phosphate. ATP + Shikimate <=> ADP + Shikimate 3-phosphate (R02412, EC 2.7.1.71). Catalysed by shikimate kinase: ES1_08190, ES1_25870.
Step 6: Shikimate 3-phosphate <=> 5-O-(1-Carboxyvinyl)-3-phosphoshikimate. Phosphoenolpyruvate + Shikimate 3-phosphate <=> Orthophosphate + 5-O-(1-Carboxyvinyl)-3-phosphoshikimate (R03460, EC 2.5.1.19). Catalysed by 3-phosphoshikimate 1-carboxyvinyltransferase: ES1_17240.
Step 7: 5-O-(1-Carboxyvinyl)-3-phosphoshikimate <=> Chorismate. 5-O-(1-Carboxyvinyl)-3-phosphoshikimate <=> Chorismate + Orthophosphate (R01714, EC 4.2.3.5). Catalysed by chorismate synthase: ES1_17230.

C5 isoprenoid biosynthesis, non-mevalonate pathway (module M00096, partly present)
Step 1: D-Glyceraldehyde 3-phosphate + Pyruvate <=> 1-Deoxy-D-xylulose 5-phosphate. Pyruvate + D-Glyceraldehyde 3-phosphate <=> 1-Deoxy-D-xylulose 5-phosphate + CO2 (R05636, EC 2.2.1.7). Catalysed by 1-deoxy-D-xylulose-5-phosphate synthase: ES1_12630.
Step 2: 1-Deoxy-D-xylulose 5-phosphate <=> 2-C-Methyl-D-erythritol 4-phosphate. Reaction R05688. No gene is listed for this step.
Step 3: 2-C-Methyl-D-erythritol 4-phosphate <=> 4-(Cytidine 5'-diphospho)-2-C-methyl-D-erythritol. 2-C-Methyl-D-erythritol 4-phosphate + CTP <=> 4-(Cytidine 5'-diphospho)-2-C-methyl-D-erythritol + Diphosphate (R05633, EC 2.7.7.60). Catalysed by 2-C-methyl-D-erythritol 4-phosphate cytidylyltransferase / 2-C-methyl-D-erythritol 2,4-cyclodiphosphate synthase: ES1_06360.
Step 4: 4-(Cytidine 5'-diphospho)-2-C-methyl-D-erythritol <=> 2-Phospho-4-(cytidine 5'-diphospho)-2-C-methyl-D-erythritol. 4-(Cytidine 5'-diphospho)-2-C-methyl-D-erythritol + ATP <=> 2-Phospho-4-(cytidine 5'-diphospho)-2-C-methyl-D-erythritol + ADP (R05634, EC 2.7.1.148). Catalysed by 4-diphosphocytidyl-2-C-methyl-D-erythritol kinase: ES1_16250.
Step 5: 2-Phospho-4-(cytidine 5'-diphospho)-2-C-methyl-D-erythritol <=> 2-C-Methyl-D-erythritol 2,4-cyclodiphosphate. 2-Phospho-4-(cytidine 5'-diphospho)-2-C-methyl-D-erythritol <=> 2-C-Methyl-D-erythritol 2,4-cyclodiphosphate + CMP (R05637, EC 4.6.1.12). Catalysed by 2-C-methyl-D-erythritol 4-phosphate cytidylyltransferase / 2-C-methyl-D-erythritol 2,4-cyclodiphosphate synthase: ES1_06360.
Step 6: 2-C-Methyl-D-erythritol 2,4-cyclodiphosphate <=> 1-Hydroxy-2-methyl-2-butenyl 4-diphosphate. 2-C-Methyl-D-erythritol 2,4-cyclodiphosphate + 2 Reduced ferredoxin <=> 1-Hydroxy-2-methyl-2-butenyl 4-diphosphate + H2O + 2 Oxidized ferredoxin (R08689, EC 1.17.7.1). Catalysed by (E)-4-hydroxy-3-methylbut-2-enyl-diphosphate synthase: ES1_22070. Alternatively: 1-Hydroxy-2-methyl-2-butenyl 4-diphosphate + H2O + Oxidized flavodoxin <=> 2-C-Methyl-D-erythritol 2,4-cyclodiphosphate + Reduced flavodoxin (R10859, EC 1.17.7.3). Catalysed by (E)-4-hydroxy-3-methylbut-2-enyl-diphosphate synthase: ES1_22070.
Step 7: 1-Hydroxy-2-methyl-2-butenyl 4-diphosphate <=> Isopentenyl diphosphate. Reaction R05884. No gene is listed for this step.
Step 8: Isopentenyl diphosphate <=> Dimethylallyl diphosphate. Reaction R01123. No gene is listed for this step.

Threonine biosynthesis, aspartate => homoserine => threonine (module M00018, partly present)
Step 1: L-Aspartate <=> 4-Phospho-L-aspartate. Reaction R00480 (ES1_08100), as in step 1 of module M00527.
Step 2: 4-Phospho-L-aspartate <=> L-Aspartate 4-semialdehyde. Reaction R02291 (ES1_20680), as in step 2 of module M00527.
Step 3: L-Aspartate 4-semialdehyde <=> L-Homoserine. L-Homoserine + NAD+ <=> L-Aspartate 4-semialdehyde + NADH + H+ (R01773, EC 1.1.1.3). Catalysed by homoserine dehydrogenase: ES1_22140. Alternatively: L-Homoserine + NADP+ <=> L-Aspartate 4-semialdehyde + NADPH + H+ (R01775, EC 1.1.1.3). Catalysed by homoserine dehydrogenase: ES1_22140.
Step 4: L-Homoserine <=> O-Phospho-L-homoserine. Reaction R01771. No gene is listed for this step.
Step 5: O-Phospho-L-homoserine <=> L-Threonine. O-Phospho-L-homoserine + H2O <=> L-Threonine + Orthophosphate (R01466, EC 4.2.3.1). Catalysed by threonine synthase: ES1_20390.

Ornithine-ammonia cycle (module M00978, partly present)
Step 1: Ammonia <=> L-Glutamine. ATP + L-Glutamate + Ammonia <=> ADP + Orthophosphate + L-Glutamine (R00253, EC 6.3.1.2). Catalysed by glutamine synthetase: ES1_00870.
Step 2: L-Glutamine <=> Carbamoyl phosphate. 2 ATP + L-Glutamine + HCO3- + H2O <=> 2 ADP + Orthophosphate + L-Glutamate + Carbamoyl phosphate (R00575, EC 6.3.5.5). Catalysed by carbamoyl-phosphate synthase large subunit: ES1_01860, ES1_13440, ES1_14610; carbamoyl-phosphate synthase small subunit: ES1_01870.
Step 3: Carbamoyl phosphate <=> L-Citrulline. Carbamoyl phosphate + L-Ornithine <=> Orthophosphate + L-Citrulline (R01398, EC 2.1.3.3). Catalysed by ornithine carbamoyltransferase: ES1_15520.
Step 4: L-Citrulline <=> N-(L-Arginino)succinate. ATP + L-Citrulline + L-Aspartate <=> AMP + Diphosphate + N-(L-Arginino)succinate (R01954, EC 6.3.4.5). Catalysed by argininosuccinate synthase: ES1_15450.
Step 5: N-(L-Arginino)succinate <=> L-Arginine. N-(L-Arginino)succinate <=> Fumarate + L-Arginine (R01086, EC 4.3.2.1). Catalysed by argininosuccinate lyase: ES1_15460.
Step 6: L-Arginine <=> CO2 + Ammonia. Reaction R13308. No gene is listed for this step.

Leucine biosynthesis, 2-oxoisovalerate => 2-oxoisocaproate (module M00432, partly present)
Step 1: 3-Methyl-2-oxobutanoic acid + Acetyl-CoA <=> alpha-Isopropylmalate. alpha-Isopropylmalate + CoA <=> Acetyl-CoA + 3-Methyl-2-oxobutanoic acid + H2O (R01213, EC 2.3.3.13). Catalysed by 2-isopropylmalate synthase: ES1_19950.
Step 2: alpha-Isopropylmalate <=> (2R,3S)-3-Isopropylmalate. alpha-Isopropylmalate <=> 2-Isopropylmaleate + H2O (R03968, EC 4.2.1.33). Catalysed by 3-isopropylmalate/(R)-2-methylmalate dehydratase large subunit: ES1_04210. Then: (2R,3S)-3-Isopropylmalate <=> 2-Isopropylmaleate + H2O (R04001, EC 4.2.1.33). Catalysed by 3-isopropylmalate/(R)-2-methylmalate dehydratase large subunit: ES1_04210.
Step 3: (2R,3S)-3-Isopropylmalate => 4-Methyl-2-oxopentanoate. (2R,3S)-3-Isopropylmalate + NAD+ <=> (2S)-2-Isopropyl-3-oxosuccinate + NADH + H+ (R04426, EC 1.1.1.85). Catalysed by 3-isopropylmalate dehydrogenase: ES1_04170. Then: 4-Methyl-2-oxopentanoate + CO2 <=> (2S)-2-Isopropyl-3-oxosuccinate (R01652). Non-enzymatic.

C10-C20 isoprenoid biosynthesis, bacteria (module M00364, partly present)
Step 1: Dimethylallyl diphosphate + Isopentenyl diphosphate <=> Geranyl diphosphate. Dimethylallyl diphosphate + Isopentenyl diphosphate <=> Diphosphate + Geranyl diphosphate (R01658, EC 2.5.1.1). Catalysed by geranylgeranyl diphosphate synthase, type II: ES1_16430.
Step 2: Geranyl diphosphate + Isopentenyl diphosphate <=> trans,trans-Farnesyl diphosphate. Geranyl diphosphate + Isopentenyl diphosphate <=> Diphosphate + trans,trans-Farnesyl diphosphate (R02003, EC 2.5.1.10). Catalysed by geranylgeranyl diphosphate synthase, type II: ES1_16430.
Step 3: trans,trans-Farnesyl diphosphate + Isopentenyl diphosphate <=> Geranylgeranyl diphosphate. trans,trans-Farnesyl diphosphate + Isopentenyl diphosphate <=> Diphosphate + Geranylgeranyl diphosphate (R02061, EC 2.5.1.29). Catalysed by geranylgeranyl diphosphate synthase, type II: ES1_16430.

Trehalose biosynthesis, D-glucose-1P => trehalose (module M00565, partly present)
Step 1: D-Glucose 1-phosphate <=> ADP-glucose. ATP + D-Glucose 1-phosphate <=> Diphosphate + ADP-glucose (R00948, EC 2.7.7.27). Catalysed by glucose-1-phosphate adenylyltransferase: ES1_11150, ES1_11160.
Step 2: ADP-glucose <=> Amylose. ADP-glucose + Amylose <=> ADP + Amylose (R02421, EC 2.4.1.21). Catalysed by starch synthase: ES1_10280.
Step 3: Amylose <=> Starch (R02110, EC 2.4.1.18). Catalysed by 1,4-alpha-glucan branching enzyme: ES1_11140.
Step 4: Starch <=> Maltodextrin. Reaction R11261. No gene is listed for this step.
Step 5: Maltodextrin <=> 1-alpha-D-[(1->4)-alpha-D-Glucosyl](n-1)-alpha-D-glucopyranoside. Reaction R01824. No gene is listed for this step.
Step 6: 1-alpha-D-[(1->4)-alpha-D-Glucosyl](n-1)-alpha-D-glucopyranoside <=> alpha,alpha-Trehalose. Reaction R11256. No gene is listed for this step.

Further reactions
L-Glutamate <=> L-Glutamyl-tRNA(Glu). tRNA(Glu) + L-Glutamate + ATP <=> L-Glutamyl-tRNA(Glu) + Diphosphate + AMP (R05578, EC 6.1.1.17). Catalysed by glutamyl-tRNA synthetase: ES1_25470.
2-Phosphoglycolate <=> Glycolate. 2-Phosphoglycolate + H2O <=> Glycolate + Orthophosphate (R01334, EC 3.1.3.18). Catalysed by phosphoglycolate phosphatase: ES1_03150, ES1_22280.
Glyoxylate + L-Glutamate <=> 2-Oxoglutarate + Glycine. Glycine + 2-Oxoglutarate <=> Glyoxylate + L-Glutamate (R00372, EC 2.6.1.-). Catalysed by 2-aminoadipate transaminase: ES1_08060.
D-Fructose 6-phosphate <=> D-Mannose 6-phosphate. D-Mannose 6-phosphate <=> D-Fructose 6-phosphate (R00772, EC 5.3.1.8). Catalysed by mannose-6-phosphate isomerase: ES1_17460.
Anthraniloyl-CoA <=> 2-Methylquinolin-4-ol. Anthraniloyl-CoA + 2 Malonyl-CoA <=> 2-Methylquinolin-4-ol + 3 CO2 + 3 CoA (R12049, EC 2.3.1.-). Catalysed by acyl carrier protein: ES1_24880, ES1_25740.
Indoleglycerol phosphate <=> Indole. Indoleglycerol phosphate <=> Indole + D-Glyceraldehyde 3-phosphate (R02340, EC 4.2.1.20). Catalysed by tryptophan synthase beta chain: ES1_25940.
L-Methionine <=> S-Adenosyl-L-methionine. Orthophosphate + Diphosphate + S-Adenosyl-L-methionine <=> ATP + L-Methionine + H2O (R00177, EC 2.5.1.6). Catalysed by S-adenosylmethionine synthetase: ES1_03110, ES1_04870.
Acetyl-CoA + Oxaloacetate <=> Citrate. Citrate + CoA <=> Acetyl-CoA + H2O + Oxaloacetate (R00351, EC 2.3.3.5). Catalysed by 2-methylcitrate synthase: ES1_05740.
Indoleglycerol phosphate <=> L-Tryptophan. L-Serine + Indoleglycerol phosphate <=> L-Tryptophan + D-Glyceraldehyde 3-phosphate + H2O (R02722, EC 4.2.1.20). Catalysed by tryptophan synthase beta chain: ES1_25940.
dTDP-4-oxo-6-deoxy-D-glucose <=> dTDP-4-dehydro-beta-L-rhamnose (R06514, EC 5.1.3.13). Catalysed by dTDP-4-dehydrorhamnose 3,5-epimerase: ES1_22680.
Chorismate <=> Prephenate (R01715, EC 5.4.99.5). Catalysed by chorismate mutase / prephenate dehydratase: ES1_06350.
Prephenate <=> Phenylpyruvate. Prephenate <=> Phenylpyruvate + H2O + CO2 (R01373, EC 4.2.1.51). Catalysed by chorismate mutase / prephenate dehydratase: ES1_06350.
Phenylpyruvate <=> L-Phenylalanine. L-Phenylalanine + 2-Oxoglutarate <=> Phenylpyruvate + L-Glutamate (R00694, EC 2.6.1.9). Catalysed by histidinol-phosphate aminotransferase: ES1_21970.
L-Arogenate <=> L-Phenylalanine. L-Arogenate <=> L-Phenylalanine + H2O + CO2 (R00691, EC 4.2.1.51). Catalysed by chorismate mutase / prephenate dehydratase: ES1_06350.
trans,trans-Farnesyl diphosphate <=> di-trans,poly-cis-Undecaprenyl diphosphate. trans,trans-Farnesyl diphosphate + 8 Isopentenyl diphosphate <=> di-trans,poly-cis-Undecaprenyl diphosphate + 8 Diphosphate (R06447, EC 2.5.1.31). Catalysed by undecaprenyl diphosphate synthase: ES1_22110.
Acyl-carrier protein + Malonyl-CoA <=> Malonyl-[acyl-carrier protein]. Malonyl-CoA + Acyl-carrier protein <=> CoA + Malonyl-[acyl-carrier protein] (R01626, EC 2.3.1.39). Catalysed by [acyl-carrier-protein] S-malonyltransferase: ES1_25840.
